Organism: Homo sapiens
Category: Metabolic

Reactions and transport
1. NADH + Dihydroxyacetone phosphate + Hydrogen Ion => NAD + Glycerol 3-phosphate; catalysed by Glycerol-3-phosphate dehydrogenase [NAD(+)], cytoplasmic (GPD1)
2. Isoheneicosanoyl-CoA + Glycerol 3-phosphate => Coenzyme A + LPA(i-21:0/0:0); catalysed by Glycerol-3-phosphate acyltransferase 1, mitochondrial (GPAM)
3. Anteisoheneicosanoyl-CoA + LPA(i-21:0/0:0) => Coenzyme A + PA(i-21:0/a-21:0); catalysed by 1-acyl-sn-glycerol-3-phosphate acyltransferase alpha (AGPAT1)
4. Water + PA(i-21:0/a-21:0) => DG(i-21:0/a-21:0/0:0) + Phosphate; catalysed by Phosphatidate phosphatase LPIN1 (LPIN1)
5. DG(i-21:0/a-21:0/0:0) + Isoheptadecanoyl-CoA => Coenzyme A + TG(i-21:0/a-21:0/i-17:0); catalysed by Diacylglycerol O-acyltransferase 1 (DGAT1)

Linked pathways
Glycolysis via Dihydroxyacetone phosphate

Proteins
Glycerol-3-phosphate acyltransferase 1, mitochondrial (GPAM, Q9HCL2); Glycerol-3-phosphate dehydrogenase [NAD(+)], cytoplasmic (GPD1, P21695); 1-acyl-sn-glycerol-3-phosphate acyltransferase alpha (AGPAT1, Q99943); Diacylglycerol O-acyltransferase 1 (DGAT1, O75907); Phosphatidate phosphatase LPIN1 (LPIN1, Q14693)

Metabolites
Anteisoheneicosanoyl-CoA; Coenzyme A; DG(i-21:0/a-21:0/0:0); Dihydroxyacetone phosphate; Glycerol 3-phosphate; Hydrogen Ion; Isoheneicosanoyl-CoA; Isoheptadecanoyl-CoA; LPA(i-21:0/0:0); NAD; NADH; PA(i-21:0/a-21:0); Phosphate; TG(i-21:0/a-21:0/i-17:0); Water

Summary
A triglyceride (TG, triacylglycerol, TAG, or triacylglyceride) is an ester derived from glycerol and three fatty acids. Triglycerides are the main constituents of body fat in humans and other animals, as well as vegetable fat. They are also present in the blood to enable the bidirectional transference of adipose fat and blood glucose from the liver, and are a major component of human skin oils. (Wikipedia) De novo biosynthesis of triglycerides is also known as the phosphatidic acid pathway, and it is mainly associated with the liver and adipose tissue. All membrane-localized enzymes are coloured dark green in the image. First, dihydroxyacetone phosphate (or glycerone phosphate) from glycolysis is used by the cytosolic enzyme glycerol-3-phosphate dehydrogenase [NAD(+)] to synthesize sn-glycerol 3-phosphate. Second, the mitochondrial outer membrane enzyme glycerol-3-phosphate acyltransferase esterifies an acyl-group to the sn-1 position of sn-glycerol 3-phosphate to form 1-acyl-sn-glycerol 3-phosphate (lysophosphatidic acid or LPA). The next three steps are localized to the endoplasmic reticulum membrane. The enzyme 1-acyl-sn-glycerol-3-phosphate acyltransferase converts LPA into phosphatidic acid (1,2-diacyl-sn-glycerol 3-phosphate) by esterifying an acyl-group to the sn-2 position of the glycerol backbone. Next, magnesium-dependent phosphatidate phosphatase catalyzes the conversion of phosphatidic acid into diacylglycerol. Last, the enzyme diacylglycerol O-acyltransferase synthesizes triacylglycerol from diacylglycerol and a fatty acyl-CoA.

References
PMID 18238778, PMID 21873652, PMID 16214399, PMID 8944226, PMID 24549054, PMID 7772607, PMID 14702039, PMID 17974005

Pathway: De Novo Triacylglycerol Biosynthesis TG(i-21:0/a-21:0/i-17:0) (SMP0041195, PW042099)